Lactobacillus sp. UMNPBX12 (Tjmoutinho/Lactobacillus): Fructose and mannose metabolism
Organism: Lactobacillus sp. UMNPBX12
6 reactions and 6 genes.
The model file names no subsystems; reactions are grouped by the subsystem or pathway that their identifiers have in BiGG, VMH, KEGG or MetaCyc, so a group may be only a fragment of its pathway.

reaction | equation | compartment | EC | gene rule | PMID
rxn02262_c: ATP:6-deoxy-L-galactose 1-phosphotransferase | ATP + L-Fucose <-> ADP + H+ + L-Fucose 1-phosphate | cytosol | 2.7.1.52 | 2042035_._3_._peg_._1394 | -
rxn00627_c: ATP:D-fructose 1-phosphotransferase | ATP + D-Fructose <-> ADP + H+ + D-fructose-1-phosphate | cytosol | 2.7.1.3 | 2042035_._3_._peg_._2013 | -
rxn01492_c: ATP:D-fructose-1-phosphate 6-phosphotransferase | ATP + D-fructose-1-phosphate <-> ADP + H+ + D-fructose-1,6-bisphosphate | cytosol | 2.7.1.56 | 2042035_._3_._peg_._1394 or 2042035_._3_._peg_._1579 | -
rxn01870_c: D-Fructose 1-phosphate D-glyceraldehyde-3-phosphate-lyase | D-fructose-1-phosphate <-> Glycerone-phosphate + D-Glyceraldehyde | cytosol | 4.1.2.13 | 2042035_._3_._peg_._814 | -
rxn01621_c: L-Rhamnulose-1-phosphate lactaldehyde-lyase | L-Rhamnulose 1-phosphate <-> Glycerone-phosphate + L-Lactaldehyde | cytosol | 4.1.2.19 | 2042035_._3_._peg_._1805 | -
rxn00780_c: ATP:D-glyceraldehyde 3-phosphotransferase | ATP + D-Glyceraldehyde <-> ADP + H+ + Glyceraldehyde3-phosphate | cytosol | 2.7.1.28 | 2042035_._3_._peg_._1039 | -

Genes: 2042035_._3_._peg_._1039, 2042035_._3_._peg_._1394, 2042035_._3_._peg_._1579, 2042035_._3_._peg_._2013, 2042035_._3_._peg_._814, 2042035_._3_._peg_._1805